One subsystem of Gut microbiome atlas model msp_0136, a genome-scale metabolic model of Prevotella sp. P4-51 & PA-67 & P5-64 & P5-108 & CAG:474 (metagenomic species pangenome msp_0136): 19 reactions.
The model file names no subsystems; reactions are grouped by the subsystem or pathway that their identifiers have in BiGG, VMH, KEGG or MetaCyc, so a group may be only a fragment of its pathway.

- NAD + Sorbitol ⇌ NADH + H+ + D-Fructose in the cytosol. D-Glucitol:NAD+ 2-oxidoreductase (EC 1.1.1.14, 1.1.1.15), no gene assigned.
- H+ + D-Fructose + Protein N-pros-phosphohistidine → D-fructose-1-phosphate + Protein histidine in the cytosol. Protein-N(pai)-phosphohistidine:sugar N(pai)-phosphotransferase (EC 2.7.1.69), no gene assigned.
- ATP + D-fructose-1-phosphate → ADP + D-fructose-1,6-bisphosphate in the cytosol. ATP:D-fructose-1-phosphate 6-phosphotransferase (EC 2.7.1.56), no gene assigned.
- D-fructose-1-phosphate → Glycerone-phosphate + D-Glyceraldehyde in the cytosol. D-Fructose 1-phosphate D-glyceraldehyde-3-phosphate-lyase (EC 4.1.2.13), no gene assigned.
- L-Fuculose1-phosphate ⇌ Glycerone-phosphate + L-Lactaldehyde in the cytosol. L-Fuculose-1-phosphate lactaldehyde-lyase (EC 4.1.2.17), no gene assigned.
- L-Rhamnulose 1-phosphate ⇌ Glycerone-phosphate + L-Lactaldehyde in the cytosol. L-Rhamnulose-1-phosphate lactaldehyde-lyase (EC 4.1.2.19), no gene assigned.
- L-Rhamnose ⇌ L-Rhamnulose in the cytosol. L-Rhamnose ketol-isomerase (EC 5.3.1.14), no gene assigned.
- ATP + L-Rhamnulose ⇌ ADP + L-Rhamnulose 1-phosphate in the cytosol. ATP:L-rhamnulose 1-phosphotransferase (EC 2.7.1.5), no gene assigned.
- ATP + L-Fucose ⇌ ADP + L-Fucose 1-phosphate in the cytosol. ATP:6-deoxy-L-galactose 1-phosphotransferase (EC 2.7.1.52), no gene assigned.
- L-Fucose ⇌ L-Fuculose in the cytosol. L-Fucose ketol-isomerase (EC 5.3.1.25), no gene assigned.
- ATP + L-Fuculose → ADP + L-Fuculose1-phosphate in the cytosol. ATP:L-fuculose 1-phosphotransferase (EC 2.7.1.51), no gene assigned.
- H+ + D-Mannose + Protein N-pros-phosphohistidine → D-mannose-6-phosphate + Protein histidine in the cytosol. Protein-N(pai)-phosphohistidine:sugar N(pai)-phosphotransferase (EC 2.7.1.69), no gene assigned.
- D-mannose-6-phosphate ⇌ D-Mannose1-phosphate in the cytosol. D-Mannose 6-phosphate 1,6-phosphomutase (EC 5.4.2.8), no gene assigned.
- GTP + D-Mannose1-phosphate ⇌ PPi + GDP-mannose in the cytosol. GTP:alpha-D-mannose-1-phosphate guanylyltransferase (EC 2.7.7.13), no gene assigned.
- H2O + 2 NAD + GDP-mannose → 2 NADH + 3 H+ + GDP-D-mannuronate in the cytosol. GDP-D-mannose:NAD+ 6-oxidoreductase (EC 1.1.1.132), no gene assigned.
- GDP-mannose → H2O + GDP-4-dehydro-D-rhamnose in the cytosol. GDPmannose 4,6-hydro-lyase (EC 4.2.1.47), no gene assigned.
- NADPH + H+ + GDP-4-dehydro-D-rhamnose → NADP + GDP-L-fucose in the cytosol. GDP-L-fucose:NADP+ 4-oxidoreductase (3,5-epimerizing) (EC 1.1.1.271), no gene assigned.
- H+ + D-Mannitol + Protein N-pros-phosphohistidine → D-mannitol-1-phosphate + Protein histidine in the cytosol. Protein-N(pai)-phosphohistidine:sugar N(pai)-phosphotransferase (EC 2.7.1.69), no gene assigned.
- H+ + Sorbitol + Protein N-pros-phosphohistidine → Sorbitol 6-phosphate + Protein histidine in the cytosol. Protein-N(pai)-phosphohistidine:sugar N(pai)-phosphotransferase (EC 2.7.1.69), no gene assigned.

Subsystem: Fructose and mannose metabolism